Aliivibrio_sp_A21_bc65_testmultiplegenomes (TheMEMOLab/SalmonMicrobialGenomeAtlas_SMGA): Transport (part 2 of 2)
Organism: an organism or community that the file does not name
139 reactions and 194 genes.
The model file names no subsystems; reactions are grouped by the subsystem or pathway that their identifiers have in BiGG, VMH, KEGG or MetaCyc, so a group may be only a fragment of its pathway.

69. TRANS RXN 199ce (R_rxn05527)
   Cytosine [extracellular space] + H+ [extracellular space] <-> H+ [cytosol] + Cytosine [cytosol]
   Genes: Aliivibrio_sp._A21_bc65__testmultiplegenomes.RAST.CDS.1639

70. oligopeptide transporting ATPase (R_rxn05539), EC 3.6.3.23, 3.A.1.5.-
   ATP [cytosol] + H2O [cytosol] + Cys Gly [extracellular space] -> H+ [cytosol] + ADP [cytosol] + Phosphate [cytosol] + Cys Gly [cytosol]
   Genes: Aliivibrio_sp._A21_bc65__testmultiplegenomes.RAST.CDS.2309 or Aliivibrio_sp._A21_bc65__testmultiplegenomes.RAST.CDS.2307 or (Aliivibrio_sp._A21_bc65__testmultiplegenomes.RAST.CDS.2306 or Aliivibrio_sp._A21_bc65__testmultiplegenomes.RAST.CDS.2305)

71. Transport of dicarboxylates extracellular (R_rxn05561), EC 2.A.56.-.-
   Fumarate [extracellular space] + H+ [extracellular space] <-> H+ [cytosol] + Fumarate [cytosol]
   Genes: Aliivibrio_sp._A21_bc65__testmultiplegenomes.RAST.CDS.2748 or Aliivibrio_sp._A21_bc65__testmultiplegenomes.RAST.CDS.2453

72. TRANS RXNBWI 115531ce (R_rxn05578)
   Glycerol 3-phosphate [extracellular space] + H+ [extracellular space] <-> H+ [cytosol] + Glycerol 3-phosphate [cytosol]
   Genes: Aliivibrio_sp._A21_bc65__testmultiplegenomes.RAST.CDS.554

73. TRANS RXNBWI 115637cemaizeexpGLY (R_rxn05582), EC 2.A.3.1.-
   Glycine [extracellular space] + H+ [extracellular space] <-> H+ [cytosol] + Glycine [cytosol]
   Genes: unknown gene

74. Maltose permease MAL31 (R_rxn05605), EC 2.A.56.-.-
   H+ [extracellular space] + L-Malate [extracellular space] <-> H+ [cytosol] + L-Malate [cytosol]
   Genes: Aliivibrio_sp._A21_bc65__testmultiplegenomes.RAST.CDS.2748 or Aliivibrio_sp._A21_bc65__testmultiplegenomes.RAST.CDS.2453

75. ATP phosphohydrolase disaccharide importing (R_rxn05608), EC 3.6.3.18
   ATP [cytosol] + H2O [cytosol] + Maltotriose [extracellular space] -> H+ [cytosol] + ADP [cytosol] + Phosphate [cytosol] + Maltotriose [cytosol]
   Genes: Aliivibrio_sp._A21_bc65__testmultiplegenomes.RAST.CDS.2539 or (Aliivibrio_sp._A21_bc65__testmultiplegenomes.RAST.CDS.3606 or Aliivibrio_sp._A21_bc65__testmultiplegenomes.RAST.CDS.3440 or Aliivibrio_sp._A21_bc65__testmultiplegenomes.RAST.CDS.3605)

76. L methionine S oxide transport via ABC system (R_rxn05613)
   ATP [cytosol] + H2O [cytosol] + L-Methionine Sulfoxide [extracellular space] -> H+ [cytosol] + ADP [cytosol] + Phosphate [cytosol] + L-Methionine Sulfoxide [cytosol]
   Genes: Aliivibrio_sp._A21_bc65__testmultiplegenomes.RAST.CDS.1480 and Aliivibrio_sp._A21_bc65__testmultiplegenomes.RAST.CDS.1481

77. L methionine R oxide transport via ABC system (R_rxn05614)
   ATP [cytosol] + H2O [cytosol] + L-methionine-R-sulfoxide [extracellular space] -> H+ [cytosol] + ADP [cytosol] + Phosphate [cytosol] + L-methionine-R-sulfoxide [cytosol]
   Genes: Aliivibrio_sp._A21_bc65__testmultiplegenomes.RAST.CDS.1480 and Aliivibrio_sp._A21_bc65__testmultiplegenomes.RAST.CDS.1481

78. manganese transport in via proton symport (R_rxn05618), EC 2.A.55.-.-
   H+ [extracellular space] + Manganese [extracellular space] -> H+ [cytosol] + Manganese [cytosol]
   Genes: unknown gene

79. riboflavin transport in via proton symport (R_rxn05645)
   H+ [extracellular space] + Riboflavin [extracellular space] <-> H+ [cytosol] + Riboflavin [cytosol]
   Genes: unknown gene

80. Transport of succinate extracellular (R_rxn05654), EC 2.A.56.-.-
   H+ [extracellular space] + Succinate [extracellular space] <-> H+ [cytosol] + Succinate [cytosol]
   Genes: Aliivibrio_sp._A21_bc65__testmultiplegenomes.RAST.CDS.989 or Aliivibrio_sp._A21_bc65__testmultiplegenomes.RAST.CDS.2748 or Aliivibrio_sp._A21_bc65__testmultiplegenomes.RAST.CDS.2453

81. TRANS RXNBWI 115637cemaizeexpTRP (R_rxn05663), EC 2.A.3.1.-
   H+ [extracellular space] + L-Tryptophan [extracellular space] <-> H+ [cytosol] + L-Tryptophan [cytosol]
   Genes: unknown gene

82. TRANS RXNBWI 115637cemaizeexpVAL (R_rxn05669)
   H+ [extracellular space] + L-Valine [extracellular space] <-> H+ [cytosol] + L-Valine [cytosol]
   Genes: unknown gene

83. Adenosylcobalamin transport via ABC system periplasm (R_rxn08070), EC 3.6.3.33
   ATP [cytosol] + H2O [cytosol] + Adenosylcobalamin [extracellular space] -> H+ [cytosol] + ADP [cytosol] + Phosphate [cytosol] + Adenosylcobalamin [cytosol]
   Genes: Aliivibrio_sp._A21_bc65__testmultiplegenomes.RAST.CDS.3971

84. D alanyl D alanine DalaDala transport via ABC system periplasm (R_rxn08098), EC 3.6.3.23
   ATP [cytosol] + H2O [cytosol] + D-Alanyl-D-alanine [extracellular space] -> H+ [cytosol] + ADP [cytosol] + Phosphate [cytosol] + D-Alanyl-D-alanine [cytosol]
   Genes: Aliivibrio_sp._A21_bc65__testmultiplegenomes.RAST.CDS.2309 or Aliivibrio_sp._A21_bc65__testmultiplegenomes.RAST.CDS.2307 or (Aliivibrio_sp._A21_bc65__testmultiplegenomes.RAST.CDS.2306 or Aliivibrio_sp._A21_bc65__testmultiplegenomes.RAST.CDS.2305)

85. ABC 5 RXNcp (R_rxn08192), EC 3.6.3.33
   ATP [cytosol] + H2O [cytosol] + Cob(I)alamin [extracellular space] -> H+ [cytosol] + ADP [cytosol] + Phosphate [cytosol] + Cob(I)alamin [cytosol]
   Genes: Aliivibrio_sp._A21_bc65__testmultiplegenomes.RAST.CDS.2383 or Aliivibrio_sp._A21_bc65__testmultiplegenomes.RAST.CDS.3971

86. TRANS RXN 99cp (R_rxn08213)
   Choline [extracellular space] + H+ [extracellular space] <-> H+ [cytosol] + Choline [cytosol]
   Genes: (Aliivibrio_sp._A21_bc65__testmultiplegenomes.RAST.CDS.1018 or Aliivibrio_sp._A21_bc65__testmultiplegenomes.RAST.CDS.2310 or Aliivibrio_sp._A21_bc65__testmultiplegenomes.RAST.CDS.2936) or (Aliivibrio_sp._A21_bc65__testmultiplegenomes.RAST.CDS.679 or Aliivibrio_sp._A21_bc65__testmultiplegenomes.RAST.CDS.1023 or Aliivibrio_sp._A21_bc65__testmultiplegenomes.RAST.CDS.1471)

87. Chlorideproton antiport (R_rxn08233)
   H+ [cytosol] + 2 Chloride [extracellular space] <-> H+ [extracellular space] + 2 Chloride [cytosol]
   Genes: Aliivibrio_sp._A21_bc65__testmultiplegenomes.RAST.CDS.187

88. cobalt Co plus 2 transport via diffusion extracellular to periplasm (R_rxn08241)
   Co2+ [cytosol] <-> Co2+ [extracellular space]
   Genes: Aliivibrio_sp._A21_bc65__testmultiplegenomes.RAST.CDS.3376

89. L carnitine outward transport H plus antiport (R_rxn08262)
   L-Carnitine [extracellular space] + H+ [extracellular space] <-> H+ [cytosol] + L-Carnitine [cytosol]
   Genes: Aliivibrio_sp._A21_bc65__testmultiplegenomes.RAST.CDS.679 or Aliivibrio_sp._A21_bc65__testmultiplegenomes.RAST.CDS.1471 or Aliivibrio_sp._A21_bc65__testmultiplegenomes.RAST.CDS.1023

90. ethanol transport via diffusion extracellular to periplasm (R_rxn08428)
   Ethanol [cytosol] -> Ethanol [extracellular space]
   Genes: unknown gene

91. iron II transport via diffusion extracellular to periplasm (R_rxn08475)
   Fe2+ [cytosol] <-> Fe2+ [extracellular space]
   Genes: Aliivibrio_sp._A21_bc65__testmultiplegenomes.RAST.CDS.1319

92. hydrogen transport via diffusion extracellular to periplasm (R_rxn08691)
   Hydrogen [cytosol] <-> Hydrogen [extracellular space]
   Genes: unknown gene

93. Mercury Hg plus 2 ABC transporter periplasm (R_rxn08715)
   ATP [cytosol] + H2O [cytosol] + Mercury charged 2 [cytosol] -> H+ [cytosol] + ADP [cytosol] + Phosphate [cytosol] + Mercury charged 2 [extracellular space]
   Genes: Aliivibrio_sp._A21_bc65__testmultiplegenomes.RAST.CDS.1373 or Aliivibrio_sp._A21_bc65__testmultiplegenomes.RAST.CDS.533

94. hydrogenase ubiquinone 8 2 protons periplasm (R_rxn08734), EC 1.18.99.1
   2 H+ [cytosol] + Hydrogen [cytosol] + Ubiquinone-8 [cytosol] -> 2 H+ [extracellular space] + Ubiquinol-8 [cytosol]
   Genes: Aliivibrio_sp._A21_bc65__testmultiplegenomes.RAST.CDS.1085 or Aliivibrio_sp._A21_bc65__testmultiplegenomes.RAST.CDS.1193

95. maltohexaose transport via ABC system periplasm (R_rxn08869)
   ATP [cytosol] + H2O [cytosol] + Maltohexaose [extracellular space] -> H+ [cytosol] + ADP [cytosol] + Phosphate [cytosol] + Maltohexaose [cytosol]
   Genes: Aliivibrio_sp._A21_bc65__testmultiplegenomes.RAST.CDS.2539 or (Aliivibrio_sp._A21_bc65__testmultiplegenomes.RAST.CDS.3606 or Aliivibrio_sp._A21_bc65__testmultiplegenomes.RAST.CDS.3440 or Aliivibrio_sp._A21_bc65__testmultiplegenomes.RAST.CDS.3605)

96. NMN permease periplasm (R_rxn08995)
   NMN [extracellular space] <-> NMN [cytosol]
   Genes: Aliivibrio_sp._A21_bc65__testmultiplegenomes.RAST.CDS.886

97. Nitrate reductase Ubiquinol 8 periplasm (R_rxn09001), EC 1.7.99.4
   2 H+ [cytosol] + Nitrate [cytosol] + Ubiquinol-8 [cytosol] -> H2O [cytosol] + 2 H+ [extracellular space] + Nitrite [cytosol] + Ubiquinone-8 [cytosol]
   Genes: (Aliivibrio_sp._A21_bc65__testmultiplegenomes.RAST.CDS.28 and Aliivibrio_sp._A21_bc65__testmultiplegenomes.RAST.CDS.27) or Aliivibrio_sp._A21_bc65__testmultiplegenomes.RAST.CDS.3512

98. Nitrate reductase Menaquinol 8 periplasm (R_rxn09003)
   2 H+ [cytosol] + Nitrate [cytosol] + Menaquinol 8 [cytosol] -> H2O [cytosol] + 2 H+ [extracellular space] + Nitrite [cytosol] + Menaquinone 8 [cytosol]
   Genes: Aliivibrio_sp._A21_bc65__testmultiplegenomes.RAST.CDS.3512 or (Aliivibrio_sp._A21_bc65__testmultiplegenomes.RAST.CDS.3511 or Aliivibrio_sp._A21_bc65__testmultiplegenomes.RAST.CDS.1377)

99. 3 phenylpropionate transport via proton symport reversible periplasm (R_rxn09182)
   H+ [extracellular space] + Phenylpropanoate [extracellular space] <-> H+ [cytosol] + Phenylpropanoate [cytosol]
   Genes: Aliivibrio_sp._A21_bc65__testmultiplegenomes.RAST.CDS.2436

100. NADP transhydrogenase periplasm (R_rxn09295), EC 1.6.1.1
   2 H+ [extracellular space] + NADH [cytosol] + NADP+ [cytosol] -> 2 H+ [cytosol] + NAD+ [cytosol] + NADPH [cytosol]
   Genes: Aliivibrio_sp._A21_bc65__testmultiplegenomes.RAST.CDS.3094 or Aliivibrio_sp._A21_bc65__testmultiplegenomes.RAST.CDS.3095 or Aliivibrio_sp._A21_bc65__testmultiplegenomes.RAST.CDS.3094 or Aliivibrio_sp._A21_bc65__testmultiplegenomes.RAST.CDS.2378

101. TRANS RXNBWI 115637cemaizeexpGLN (R_rxn09678)
   L-Glutamine [extracellular space] + H+ [extracellular space] <-> H+ [cytosol] + L-Glutamine [cytosol]
   Genes: unknown gene

102. TRANS RXNBWI 115637cemaizeexpCYS (R_rxn09690)
   L-Cysteine [extracellular space] + H+ [extracellular space] <-> H+ [cytosol] + L-Cysteine [cytosol]
   Genes: unknown gene

103. Biotin uptake (R_rxn09693)
   Biotin [extracellular space] + H+ [extracellular space] <-> H+ [cytosol] + Biotin [cytosol]
   Genes: unknown gene

104. S adenosylmethionine permease SAM3 (R_rxn09696)
   S-Adenosyl-L-methionine [extracellular space] + H+ [extracellular space] <-> H+ [cytosol] + S-Adenosyl-L-methionine [cytosol]
   Genes: unknown gene

105. L asparate transport via proton symport 3 H (R_rxn10155)
   L-Aspartate [extracellular space] + 3 H+ [extracellular space] -> 3 H+ [cytosol] + L-Aspartate [cytosol]
   Genes: Aliivibrio_sp._A21_bc65__testmultiplegenomes.RAST.CDS.2748 or Aliivibrio_sp._A21_bc65__testmultiplegenomes.RAST.CDS.2453

106. Succintate transport via proton symport 3 H (R_rxn10157)
   3 H+ [extracellular space] + Succinate [extracellular space] -> 3 H+ [cytosol] + Succinate [cytosol]
   Genes: Aliivibrio_sp._A21_bc65__testmultiplegenomes.RAST.CDS.2748 or Aliivibrio_sp._A21_bc65__testmultiplegenomes.RAST.CDS.2453

107. Octadecanoate transport via proton symport (R_rxn10161)
   H+ [extracellular space] + Octadecanoate (n-C18:0) [extracellular space] <-> H+ [cytosol] + Octadecanoate (n-C18:0) [cytosol]
   Genes: Aliivibrio_sp._A21_bc65__testmultiplegenomes.RAST.CDS.512 or Aliivibrio_sp._A21_bc65__testmultiplegenomes.RAST.CDS.4034 or Aliivibrio_sp._A21_bc65__testmultiplegenomes.RAST.CDS.3502 or Aliivibrio_sp._A21_bc65__testmultiplegenomes.RAST.CDS.171 or Aliivibrio_sp._A21_bc65__testmultiplegenomes.RAST.CDS.173 or Aliivibrio_sp._A21_bc65__testmultiplegenomes.RAST.CDS.2908

108. Hexadecanoate transport via proton symport (R_rxn10162)
   H+ [extracellular space] + Hexadecanoate (n-C16:0) [extracellular space] <-> H+ [cytosol] + Hexadecanoate (n-C16:0) [cytosol]
   Genes: Aliivibrio_sp._A21_bc65__testmultiplegenomes.RAST.CDS.2908 or Aliivibrio_sp._A21_bc65__testmultiplegenomes.RAST.CDS.173 or Aliivibrio_sp._A21_bc65__testmultiplegenomes.RAST.CDS.512 or Aliivibrio_sp._A21_bc65__testmultiplegenomes.RAST.CDS.3502 or Aliivibrio_sp._A21_bc65__testmultiplegenomes.RAST.CDS.171 or Aliivibrio_sp._A21_bc65__testmultiplegenomes.RAST.CDS.4034

109. Tetradecanoate transport via proton symport (R_rxn10163)
   H+ [extracellular space] + Tetradecanoate (n-C14:0) [extracellular space] <-> H+ [cytosol] + Tetradecanoate (n-C14:0) [cytosol]
   Genes: Aliivibrio_sp._A21_bc65__testmultiplegenomes.RAST.CDS.512 or Aliivibrio_sp._A21_bc65__testmultiplegenomes.RAST.CDS.4034 or Aliivibrio_sp._A21_bc65__testmultiplegenomes.RAST.CDS.171 or Aliivibrio_sp._A21_bc65__testmultiplegenomes.RAST.CDS.3502 or Aliivibrio_sp._A21_bc65__testmultiplegenomes.RAST.CDS.2908 or Aliivibrio_sp._A21_bc65__testmultiplegenomes.RAST.CDS.173

110. Lead Pb plus 2 ABC transporter (R_rxn10344)
   ATP [cytosol] + H2O [cytosol] + Pb [cytosol] -> H+ [cytosol] + ADP [cytosol] + Phosphate [cytosol] + Pb [extracellular space]
   Genes: Aliivibrio_sp._A21_bc65__testmultiplegenomes.RAST.CDS.533 or Aliivibrio_sp._A21_bc65__testmultiplegenomes.RAST.CDS.1373

111. Methane Transport (R_rxn10471)
   Methane [extracellular space] <-> Methane [cytosol]
   Genes: unknown gene

112. Methanol diffusion (R_rxn10570)
   Methanol [extracellular space] <-> Methanol [cytosol]
   Genes: unknown gene

113. phosphate ABC transporter permease protein (R_rxn11268)
   H+ [cytosol] + Diphosphate [cytosol] -> H+ [extracellular space] + Diphosphate [extracellular space]
   Genes: Aliivibrio_sp._A21_bc65__testmultiplegenomes.RAST.CDS.2569

114. Pyridoxal transport (R_rxn12666)
   Pyridoxal [extracellular space] <-> Pyridoxal [cytosol]
   Genes: unknown gene

115. Gly Cys ABC transporters (R_rxn12848), EC 3.A.1.5.-
   ATP [cytosol] + H2O [cytosol] + glycys [extracellular space] -> H+ [cytosol] + ADP [cytosol] + Phosphate [cytosol] + glycys [cytosol]
   Genes: Aliivibrio_sp._A21_bc65__testmultiplegenomes.RAST.CDS.455 or Aliivibrio_sp._A21_bc65__testmultiplegenomes.RAST.CDS.456

116. phosphonate transporting ATPase (R_rxn13892), EC 3.6.3.28, 7.3.2.2
   ATP [cytosol] + H2O [cytosol] + ppn [extracellular space] -> H+ [cytosol] + ADP [cytosol] + Phosphate [cytosol] + ppn [cytosol]
   Genes: Aliivibrio_sp._A21_bc65__testmultiplegenomes.RAST.CDS.3930

117. Nitrate reductase cytochrome c type 2 protons translocated (R_rxn14427)
   3 H+ [extracellular space] + Nitrate [cytosol] + cytcr [cytosol] -> H2O [cytosol] + Nitrite [cytosol] + cytcox [cytosol]
   Genes: (Aliivibrio_sp._A21_bc65__testmultiplegenomes.RAST.CDS.3510 or Aliivibrio_sp._A21_bc65__testmultiplegenomes.RAST.CDS.1378) or Aliivibrio_sp._A21_bc65__testmultiplegenomes.RAST.CDS.28 or Aliivibrio_sp._A21_bc65__testmultiplegenomes.RAST.CDS.27 or Aliivibrio_sp._A21_bc65__testmultiplegenomes.RAST.CDS.26 or Aliivibrio_sp._A21_bc65__testmultiplegenomes.RAST.CDS.3512 or (Aliivibrio_sp._A21_bc65__testmultiplegenomes.RAST.CDS.1377 or Aliivibrio_sp._A21_bc65__testmultiplegenomes.RAST.CDS.3511)

118. ATP phosphohydrolase disaccharide importing (R_rxn18486), EC 3.6.3.18
   ATP [cytosol] + H2O [cytosol] + N,N'-diacetylchitobiose [extracellular space] -> H+ [cytosol] + ADP [cytosol] + Phosphate [cytosol] + N,N'-diacetylchitobiose [cytosol]
   Genes: Aliivibrio_sp._A21_bc65__testmultiplegenomes.RAST.CDS.2664 or Aliivibrio_sp._A21_bc65__testmultiplegenomes.RAST.CDS.2668 or Aliivibrio_sp._A21_bc65__testmultiplegenomes.RAST.CDS.2667 or Aliivibrio_sp._A21_bc65__testmultiplegenomes.RAST.CDS.2665 or Aliivibrio_sp._A21_bc65__testmultiplegenomes.RAST.CDS.2666

119. 2 Aminoethylphosphonate transport via ABC system (R_rxn30453)
   ATP [cytosol] + H2O [cytosol] + 2 Aminoethyl phosphonate [extracellular space] -> H+ [cytosol] + ADP [cytosol] + Phosphate [cytosol] + 2 Aminoethyl phosphonate [cytosol]
   Genes: Aliivibrio_sp._A21_bc65__testmultiplegenomes.RAST.CDS.3468 or Aliivibrio_sp._A21_bc65__testmultiplegenomes.RAST.CDS.3469 or Aliivibrio_sp._A21_bc65__testmultiplegenomes.RAST.CDS.3470

120. ATP phosphohydrolase polar amino acid importing (R_rxn05151), EC 3.6.3.21
   ATP [cytosol] + H2O [cytosol] + L-Lysine [extracellular space] -> H+ [cytosol] + ADP [cytosol] + Phosphate [cytosol] + L-Lysine [cytosol]
   Genes: Aliivibrio_sp._A21_bc65__testmultiplegenomes.RAST.CDS.464 or Aliivibrio_sp._A21_bc65__testmultiplegenomes.RAST.CDS.466

121. L lysine transport out via proton antiport reversible (R_rxn05305)
   H+ [extracellular space] + L-Lysine [cytosol] <-> H+ [cytosol] + L-Lysine [extracellular space]
   Genes: Aliivibrio_sp._A21_bc65__testmultiplegenomes.RAST.CDS.3847 or Aliivibrio_sp._A21_bc65__testmultiplegenomes.RAST.CDS.1071 or Aliivibrio_sp._A21_bc65__testmultiplegenomes.RAST.CDS.3563 or Aliivibrio_sp._A21_bc65__testmultiplegenomes.RAST.CDS.607 or Aliivibrio_sp._A21_bc65__testmultiplegenomes.RAST.CDS.3419

122. LysineCadaverine antiporter periplasm (R_rxn08187)
   H+ [extracellular space] + L-Lysine [extracellular space] + 1,5-Diaminopentane [cytosol] <-> H+ [cytosol] + 1,5-Diaminopentane [extracellular space] + L-Lysine [cytosol]
   Genes: Aliivibrio_sp._A21_bc65__testmultiplegenomes.RAST.CDS.2755

123. nonpolar amino acid transporting ATPase (R_rxn05165), EC 3.6.3.22
   ATP [cytosol] + H2O [cytosol] + L-Proline [extracellular space] -> H+ [cytosol] + ADP [cytosol] + Phosphate [cytosol] + L-Proline [cytosol]
   Genes: Aliivibrio_sp._A21_bc65__testmultiplegenomes.RAST.CDS.1489 or Aliivibrio_sp._A21_bc65__testmultiplegenomes.RAST.CDS.1367 or Aliivibrio_sp._A21_bc65__testmultiplegenomes.RAST.CDS.1368 or Aliivibrio_sp._A21_bc65__testmultiplegenomes.RAST.CDS.1369

124. Na plus Proline L symporter (R_rxn05221)
   Sodium [extracellular space] + L-Proline [extracellular space] <-> L-Proline [cytosol] + Sodium [cytosol]
   Genes: Aliivibrio_sp._A21_bc65__testmultiplegenomes.RAST.CDS.3476

125. TRANS RXNBWI 115637cemaizeexpPRO (R_rxn05638)
   H+ [cytosol] + L-Proline [cytosol] -> H+ [extracellular space] + L-Proline [extracellular space]
   Genes: unknown gene

126. spermidine transport via ABC system (R_rxn05175), EC 3.6.3.31
   ATP [cytosol] + H2O [cytosol] + Spermidine [extracellular space] -> H+ [cytosol] + ADP [cytosol] + Phosphate [cytosol] + Spermidine [cytosol]
   Genes: Aliivibrio_sp._A21_bc65__testmultiplegenomes.RAST.CDS.767 or (Aliivibrio_sp._A21_bc65__testmultiplegenomes.RAST.CDS.766 or Aliivibrio_sp._A21_bc65__testmultiplegenomes.RAST.CDS.765) or Aliivibrio_sp._A21_bc65__testmultiplegenomes.RAST.CDS.769 or Aliivibrio_sp._A21_bc65__testmultiplegenomes.RAST.CDS.768

127. spermidine transport in via proton antiport (R_rxn05652)
   H+ [extracellular space] + Spermidine [cytosol] <-> H+ [cytosol] + Spermidine [extracellular space]
   Genes: unknown gene

128. TRANS RXN 187ce (R_rxn05206), EC 1.A.1.-.-
   Potassium [cytosol] -> Potassium [extracellular space]
   Genes: Aliivibrio_sp._A21_bc65__testmultiplegenomes.RAST.CDS.3851 or Aliivibrio_sp._A21_bc65__testmultiplegenomes.RAST.CDS.3852 or Aliivibrio_sp._A21_bc65__testmultiplegenomes.RAST.CDS.516

129. TRANS RXN 3ce (R_rxn05595), EC 2.A.37.-.-
   H+ [extracellular space] + Potassium [extracellular space] <-> H+ [cytosol] + Potassium [cytosol]
   Genes: (Aliivibrio_sp._A21_bc65__testmultiplegenomes.RAST.CDS.2282 or Aliivibrio_sp._A21_bc65__testmultiplegenomes.RAST.CDS.2281) or (Aliivibrio_sp._A21_bc65__testmultiplegenomes.RAST.CDS.2279 or Aliivibrio_sp._A21_bc65__testmultiplegenomes.RAST.CDS.2280 or Aliivibrio_sp._A21_bc65__testmultiplegenomes.RAST.CDS.2223)

130. TRANS RXNBWI 115525cemaizeexpK plus (R_rxn05596), EC 2.A.37.-.-
   H+ [extracellular space] + Potassium [cytosol] -> H+ [cytosol] + Potassium [extracellular space]
   Genes: Aliivibrio_sp._A21_bc65__testmultiplegenomes.RAST.CDS.1975

131. TRANS RXNBWI 115637cemaizeexpGLT (R_rxn05297)
   H+ [cytosol] + L-Glutamate [cytosol] -> L-Glutamate [extracellular space] + H+ [extracellular space]
   Genes: Aliivibrio_sp._A21_bc65__testmultiplegenomes.RAST.CDS.1117 or Aliivibrio_sp._A21_bc65__testmultiplegenomes.RAST.CDS.984

132. Na plus glutamate symport (R_rxn05298)
   L-Glutamate [extracellular space] + Sodium [extracellular space] <-> L-Glutamate [cytosol] + Sodium [cytosol]
   Genes: Aliivibrio_sp._A21_bc65__testmultiplegenomes.RAST.CDS.3169 or Aliivibrio_sp._A21_bc65__testmultiplegenomes.RAST.CDS.3797 or Aliivibrio_sp._A21_bc65__testmultiplegenomes.RAST.CDS.984 or Aliivibrio_sp._A21_bc65__testmultiplegenomes.RAST.CDS.1117 or Aliivibrio_sp._A21_bc65__testmultiplegenomes.RAST.CDS.3135

133. Copper transporting ATPase (R_rxn05528), EC 3.6.3.-, 3.6.3.4, 3.A.3.-.-
   ATP [cytosol] + H2O [cytosol] + Copper [cytosol] -> H+ [cytosol] + ADP [cytosol] + Phosphate [cytosol] + Copper [extracellular space]
   Genes: Aliivibrio_sp._A21_bc65__testmultiplegenomes.RAST.CDS.1373 or Aliivibrio_sp._A21_bc65__testmultiplegenomes.RAST.CDS.533 or Aliivibrio_sp._A21_bc65__testmultiplegenomes.RAST.CDS.778

134. Copper transport via ABC system (R_rxn10481)
   ATP [cytosol] + H2O [cytosol] + Copper [extracellular space] -> H+ [cytosol] + ADP [cytosol] + Phosphate [cytosol] + Copper [cytosol]
   Genes: Aliivibrio_sp._A21_bc65__testmultiplegenomes.RAST.CDS.778 or Aliivibrio_sp._A21_bc65__testmultiplegenomes.RAST.CDS.533 or Aliivibrio_sp._A21_bc65__testmultiplegenomes.RAST.CDS.1373

135. formate transport in via proton symport (R_rxn05559)
   Formate [extracellular space] + H+ [extracellular space] <-> H+ [cytosol] + Formate [cytosol]
   Genes: Aliivibrio_sp._A21_bc65__testmultiplegenomes.RAST.CDS.2947 or Aliivibrio_sp._A21_bc65__testmultiplegenomes.RAST.CDS.3453

136. formate dehydrogenase quinone 8 2 protons (R_rxn10114), EC 1.2.2.1
   3 H+ [cytosol] + Formate [cytosol] + Ubiquinone-8 [cytosol] -> 2 H+ [extracellular space] + CO2 [cytosol] + Ubiquinol-8 [cytosol]
   Genes: Aliivibrio_sp._A21_bc65__testmultiplegenomes.RAST.CDS.705

137. TRANS RXN 213ce (R_rxn27362)
   Oxalate [extracellular space] + Formate [cytosol] <-> Formate [extracellular space] + Oxalate [cytosol]
   Genes: Aliivibrio_sp._A21_bc65__testmultiplegenomes.RAST.CDS.3070

138. TRANS RXN 141ce (R_rxn05616), EC 1.A.35.-.-
   Magnesium [cytosol] <-> Magnesium [extracellular space]
   Genes: Aliivibrio_sp._A21_bc65__testmultiplegenomes.RAST.CDS.3376

139. Mg2 plus importing ATPase (R_rxn08924), EC 3.6.3.2, 7.2.2.m
   ATP [cytosol] + H2O [cytosol] + Magnesium [extracellular space] -> H+ [cytosol] + ADP [cytosol] + Phosphate [cytosol] + Magnesium [cytosol]
   Genes: unknown gene